Pathway: Glutathione metabolism - Pseudomonas sp. JY-Q
KEGG pathway psjy00480
Organism: Pseudomonas sp. JY-Q (Prokaryotes > Bacteria > other Gammaproteobacteria > Pseudomonas)
Derived from the reference map by orthology, which does not show that the pathway is active here.
Class: Metabolism > Metabolism of other amino acids

Glutathione biosynthesis, glutamate => glutathione (module M00118, complete in this genome):
Step 1: L-Glutamate => gamma-L-Glutamyl-L-cysteine. ATP + L-Glutamate + L-Cysteine <=> ADP + Orthophosphate + gamma-L-Glutamyl-L-cysteine (R00894, EC 6.3.2.2). Catalysed by glutamate---cysteine ligase: AA098_26415; glutamate---cysteine ligase / carboxylate-amine ligase: AA098_14105.
Step 2: gamma-L-Glutamyl-L-cysteine => Glutathione. ATP + gamma-L-Glutamyl-L-cysteine + Glycine <=> ADP + Orthophosphate + Glutathione (R00497, EC 6.3.2.3). Catalysed by glutathione synthase: AA098_02000.

Further reactions:
5-Oxoproline => L-Glutamate. ATP + 5-Oxoproline + 2 H2O <=> ADP + Orthophosphate + L-Glutamate (R00251, EC 3.5.2.9). Catalysed by 5-oxoprolinase (ATP-hydrolysing) subunit A: AA098_18605, AA098_20675, AA098_12675; 5-oxoprolinase (ATP-hydrolysing) subunit B: AA098_20670.
NADPH + Glutathione disulfide => NADP+ + Glutathione. 2 Glutathione + NADP+ <=> Glutathione disulfide + NADPH + H+ (R00115, EC 1.8.1.7). Catalysed by glutathione reductase (NADPH): AA098_17535.
Glutathione => Glutathione disulfide. Hydrogen peroxide + 2 Glutathione <=> Glutathione disulfide + 2 H2O (R00274, EC 1.11.1.9). Catalysed by glutathione peroxidase: AA098_23555, AA098_06725, AA098_08015.
Glutathione => Cys-Gly + L-Glutamate. Glutathione + H2O <=> Cys-Gly + L-Glutamate (R00494, EC 3.4.19.13). Catalysed by gamma-glutamyltranspeptidase / glutathione hydrolase: AA098_04605, AA098_12085.
Cys-Gly => Glycine + L-Cysteine. Cys-Gly + H2O <=> L-Cysteine + Glycine (R00899, EC 3.4.11.1, 3.4.11.2). Catalysed by leucyl aminopeptidase: AA098_22530; aminopeptidase N: pepN (AA098_08620).
Glutathione + L-Amino acid => (5-L-Glutamyl)-L-amino acid + Cys-Gly. Glutathione + L-Amino acid <=> Cys-Gly + (5-L-Glutamyl)-L-amino acid (R01262, EC 2.3.2.2). Catalysed by gamma-glutamyltranspeptidase / glutathione hydrolase: AA098_04605, AA098_12085.
RX + Glutathione => R-S-Glutathione. RX + Glutathione <=> Halide + R-S-Glutathione (R03522, EC 2.5.1.18). Catalysed by glutathione S-transferase: AA098_21620, AA098_26685, AA098_05305, AA098_07755, AA098_08180.
R-S-Glutathione => R-S-Cysteinylglycine + L-Glutamate. R-S-Glutathione + H2O <=> R-S-Cysteinylglycine + L-Glutamate (R03916, EC 2.3.2.2). Catalysed by gamma-glutamyltranspeptidase / glutathione hydrolase: AA098_04605, AA098_12085.
R-S-Cysteinylglycine => S-Substituted L-cysteine + Glycine. R-S-Cysteinylglycine + H2O <=> S-Substituted L-cysteine + Glycine (R04951, EC 3.4.11.1, 3.4.11.2). Catalysed by leucyl aminopeptidase: AA098_22530; aminopeptidase N: pepN.
Glutathione <=> Cys-Gly + 5-Oxoproline (R11861, EC 4.3.2.7). Catalysed by glutathione-specific gamma-glutamylcyclotransferase: AA098_00915.
Glutathione => Glutathione disulfide. 2 Glutathione + ROOH <=> Glutathione disulfide + H2O + ROH (R12578, EC 1.11.1.27). Catalysed by glutaredoxin/glutathione-dependent peroxiredoxin: AA098_16295.
NADP+ => NADPH. Isocitrate + NADP+ <=> 2-Oxoglutarate + CO2 + NADPH + H+ (R00267, EC 1.1.1.42). Catalysed by isocitrate dehydrogenase: AA098_18240, AA098_18245.
NADP+ => NADPH. 6-Phospho-D-gluconate + NADP+ <=> D-Ribulose 5-phosphate + CO2 + NADPH + H+ (R01528, EC 1.1.1.44). Catalysed by 6-phosphogluconate dehydrogenase: AA098_18375.
NADP+ => NADPH. beta-D-Glucose 6-phosphate + NADP+ <=> D-Glucono-1,5-lactone 6-phosphate + NADPH + H+ (R02736, EC 1.1.1.363, 1.1.1.49). Catalysed by glucose-6-phosphate 1-dehydrogenase: AA098_22315, AA098_00225, AA098_18370.
L-Ornithine => Putrescine. L-Ornithine <=> Putrescine + CO2 (R00670, EC 4.1.1.17). Catalysed by ornithine decarboxylase: AA098_23125.

Other genes on the map:
AA098_15195: bifunctional glyoxylate/hydroxypyruvate reductase

Modules complete in this genome:
Glutathione biosynthesis, glutamate => glutathione (M00118)
